One subsystem of 2702.505 (emmamglass/bacterialvaginosis_interactions), a genome-scale metabolic model of Gardnerella vaginalis: 12 reactions and 12 genes.
The model file names no subsystems; reactions are grouped by the subsystem or pathway that their identifiers have in BiGG, VMH, KEGG or MetaCyc, so a group may be only a fragment of its pathway.
Identifiers like gvh:HMPREF9231_1241 are KEGG genes, often of other species, which seem to stand in for this genome's matching genes.

1. Homoserine Dehydrogenase, EC 1.1.1.3
   NAD + L-Homoserine <=> NADH + L-Aspartate4-semialdehyde + H+  (cytosol)
   Genes: gvh:HMPREF9231_1241

2. Homoserine Dehydrogenase, EC 1.1.1.3
   NADP + L-Homoserine <=> NADPH + H+ + L-Aspartate4-semialdehyde  (cytosol)
   Genes: gvh:HMPREF9231_1241

3. Aspartate-Semialdehyde Dehydrogenase, EC 1.2.1.11
   4-Phospho-L-aspartate + NADPH + H+ <=> NADP + Phosphate + L-Aspartate4-semialdehyde  (cytosol)
   Genes: gvh:HMPREF9231_1322 or kci:CKCE_0405

4. Creatine amidinohydrolase, EC 3.5.3.3
   Creatine + H2O => Urea + Sarcosine  (cytosol)
   Genes: bph:Bphy_6284

5. ATP:L-homoserine O-phosphotransferase, EC 2.7.1.39
   ATP + L-Homoserine => O-Phospho-L-homoserine + ADP + H+  (cytosol)
   Genes: gvg:HMPREF0421_20316 or gvh:HMPREF9231_1047

6. O-Phospho-L-homoserine phospho-lyase (adding water), EC 4.2.3.1, 4.2.99.2
   H2O + O-Phospho-L-homoserine => L-Threonine + Phosphate  (cytosol)
   Genes: gvg:HMPREF0421_20865

7. Aspartate Kinase, EC 2.7.2.4
   ATP + L-Aspartate <=> ADP + 4-Phospho-L-aspartate  (cytosol)
   Genes: blo:BL0493 or gvg:HMPREF0421_20042

8. R09800, EC 3.5.4.44
   Ectoine + H2O <=> (2S)-2-acetamido-4-aminobutanoate  (cytosol)
   Genes: rsq:Rsph17025_3177

9. L-O-Phosphoserine phosphohydrolase, EC 3.1.3.3
   phosphoserine + H2O => Phosphate + L-Serine  (cytosol)
   Genes: gvh:HMPREF9231_0776

10. L-Serine Ammonia-Lyase, EC 4.2.1.13, 4.3.1.17, 4.3.1.19
   L-Serine => NH3 + Pyruvate  (cytosol)
   Genes: gvg:HMPREF0421_20456

11. Threonine Aldolase, EC 2.1.2.1
   L-Serine + Tetrahydrofolate <=> H2O + Glycine + 5-10-Methylenetetrahydrofolate  (cytosol)

12. L-Serine Hydro-Lyase [Adding 1-C-(Indol-3-Yl)Glycerol 3-Phosphate; L-Tryptophan And Glyceraldehyde-3-Phosphate-Forming], EC 4.2.1.20
   L-Serine + Indoleglycerol phosphate <=> H2O + L-Tryptophan + Glyceraldehyde3-phosphate  (cytosol)

Subsystem: Glycine, serine and threonine metabolism